Pathway: Valine, leucine and isoleucine degradation - Wolbachia endosymbiont of Ostrinia furnacalis
KEGG pathway wex00280
Organism: Wolbachia endosymbiont of Ostrinia furnacalis (Prokaryotes > Bacteria > Alphaproteobacteria > Wolbachia)
The steps and any description are KEGG's general ones. This genome's genes are matched to them by orthology.
Class: Metabolism > Amino acid metabolism

[Reactions]
- Enzyme N6-(dihydrolipoyl)lysine => Enzyme N6-(lipoyl)lysine. Enzyme N6-(dihydrolipoyl)lysine + NAD+ <=> Enzyme N6-(lipoyl)lysine + NADH + H+ (R07618, EC 1.8.1.4). Catalysed by dihydrolipoyl dehydrogenase: lpdA (M1L25_000229), lpdA (M1L25_000508).
- Propanoyl-CoA => (S)-Methylmalonyl-CoA. ATP + Propanoyl-CoA + HCO3- <=> ADP + Orthophosphate + (S)-Methylmalonyl-CoA (R01859, EC 6.4.1.3). Catalysed by propionyl-CoA carboxylase alpha subunit: M1L25_000936; propionyl-CoA carboxylase beta subunit: M1L25_000146.
